One subsystem of bin19.mdl (vicru93/Community-scale-metabolic-modelling-in-AD), a genome-scale metabolic model of an organism or community that the file does not name: 7 reactions and 10 genes.
The model file names no subsystems; reactions are grouped by the subsystem or pathway that their identifiers have in BiGG, VMH, KEGG or MetaCyc, so a group may be only a fragment of its pathway.

1. ATP:D-xylulose 5-phosphotransferase, EC 2.7.1.17
   ATP + D-Lyxulose → ADP + H+ + D-Xylulose5-phosphate  (cytosol)
   Genes: bin19.fa_assembly.RAST.CDS.405_mRNA and bin19.fa_assembly.RAST.CDS.405

2. ATP:D-ribulose 5-phosphotransferase, EC 2.7.1.16, 2.7.1.47
   ATP + D-Ribulose → ADP + H+ + D-Ribulose5-phosphate  (cytosol)
   Genes: bin19.fa_assembly.RAST.CDS.1124 and bin19.fa_assembly.RAST.CDS.1124_mRNA

3. D-Galacturonate aldose-ketose-isomerase, EC 5.3.1.12
   D-Galacturonate ⇌ D-Tagaturonate  (cytosol)
   Genes: bin19.fa_assembly.RAST.CDS.1324_mRNA and bin19.fa_assembly.RAST.CDS.1324 and bin19.fa_assembly.RAST.CDS.1323_mRNA and bin19.fa_assembly.RAST.CDS.1323

4. D-Galacturonate aldose-ketose-isomerase, EC 5.3.1.12
   galacturonate ⇌ D-Tagaturonate  (cytosol)
   Genes: bin19.fa_assembly.RAST.CDS.1324_mRNA and bin19.fa_assembly.RAST.CDS.1324 and bin19.fa_assembly.RAST.CDS.1323_mRNA and bin19.fa_assembly.RAST.CDS.1323

5. ATP:L-ribulose 5-phosphotransferase, EC 2.7.1.16
   ATP + L-Ribulose → ADP + H+ + L-ribulose-5-phosphate  (cytosol)
   Genes: bin19.fa_assembly.RAST.CDS.1124 and bin19.fa_assembly.RAST.CDS.1124_mRNA

6. D-mannonate hydro-lyase, EC 4.2.1.8
   D-Mannonate → H2O + 2-keto-3-deoxygluconate  (cytosol)
   Genes: bin19.fa_assembly.RAST.CDS.1339_mRNA and bin19.fa_assembly.RAST.CDS.1339

7. D-glucuronate aldose-ketose-isomerase, EC 5.3.1.12
   Glucuronate ⇌ D-Fructuronate  (cytosol)
   Genes: bin19.fa_assembly.RAST.CDS.1324_mRNA and bin19.fa_assembly.RAST.CDS.1324 and bin19.fa_assembly.RAST.CDS.1323_mRNA and bin19.fa_assembly.RAST.CDS.1323

Subsystem: Pentose and glucuronate interconversions